Pathway: Microbial metabolism in diverse environments - Clostridium cellulosi
KEGG pathway ccel01120
Organism: Clostridium cellulosi (Prokaryotes > Bacteria > Clostridia > unclassified Oscillospiraceae)
Projected from a reference pathway through KEGG orthologs, so not all of it need apply to this organism.
Class: Pathway map

Pentose phosphate pathway, non-oxidative phase, fructose-6P => ribose-5P (module M00007, complete in this genome):
(1) D-Fructose 6-phosphate + D-Glyceraldehyde 3-phosphate <=> D-Erythrose 4-phosphate + D-Xylulose 5-phosphate (R01067, EC 2.2.1.1). Catalysed by transketolase: CCDG5_1582, CCDG5_1583, CCDG5_1860, CCDG5_1861, CCDG5_1940, CCDG5_1941.
(2) D-Erythrose 4-phosphate + D-Fructose 6-phosphate <=> Sedoheptulose 7-phosphate + D-Glyceraldehyde 3-phosphate. Sedoheptulose 7-phosphate + D-Glyceraldehyde 3-phosphate <=> D-Erythrose 4-phosphate + D-Fructose 6-phosphate (R08575, EC 2.2.1.2). Catalysed by transaldolase: tal (CCDG5_1565).
(3) Sedoheptulose 7-phosphate + D-Glyceraldehyde 3-phosphate <=> D-Ribose 5-phosphate + D-Xylulose 5-phosphate (R01641, EC 2.2.1.1). Catalysed by transketolase: CCDG5_1582, CCDG5_1583, CCDG5_1860, CCDG5_1861, CCDG5_1940, CCDG5_1941.
(4) D-Xylulose 5-phosphate <=> D-Ribulose 5-phosphate. D-Ribulose 5-phosphate <=> D-Xylulose 5-phosphate (R01529, EC 5.1.3.1). Catalysed by ribulose-phosphate 3-epimerase: RPE (CCDG5_1893).
(5) D-Ribulose 5-phosphate <=> D-Ribose 5-phosphate. D-Ribose 5-phosphate <=> D-Ribulose 5-phosphate (R01056, EC 5.3.1.6). Catalysed by ribose 5-phosphate isomerase B: CCDG5_1278.

Galacturonate degradation, bacteria, galacturonate => pyruvate + glyceraldehyde-3P (module M00631, complete in this genome):
(1) D-Galacturonate <=> D-Tagaturonate (R01983, EC 5.3.1.12). Catalysed by glucuronate isomerase: uxaC (CCDG5_0573).
(2) D-Tagaturonate <=> D-Altronate. D-Altronate + NAD+ <=> D-Tagaturonate + NADH + H+ (R02555, EC 1.1.1.58). Catalysed by tagaturonate reductase: uxaB (CCDG5_0571).
(3) D-Altronate <=> 2-Dehydro-3-deoxy-D-gluconate. D-Altronate <=> 2-Dehydro-3-deoxy-D-gluconate + H2O (R01540, EC 4.2.1.7). Catalysed by altronate hydrolase: uxaA (CCDG5_0572).
(4) 2-Dehydro-3-deoxy-D-gluconate <=> 2-Dehydro-3-deoxy-6-phospho-D-gluconate. ATP + 2-Dehydro-3-deoxy-D-gluconate <=> ADP + 2-Dehydro-3-deoxy-6-phospho-D-gluconate (R01541, EC 2.7.1.45). Catalysed by 2-dehydro-3-deoxygluconokinase: CCDG5_0575.
(5) 2-Dehydro-3-deoxy-6-phospho-D-gluconate <=> Pyruvate + D-Glyceraldehyde 3-phosphate. 2-Dehydro-3-deoxy-6-phospho-D-gluconate <=> D-Glyceraldehyde 3-phosphate + Pyruvate (R05605, EC 4.1.2.14). Catalysed by 2-dehydro-3-deoxyphosphogluconate aldolase / (4S)-4-hydroxy-2-oxoglutarate aldolase: CCDG5_0574.

Phosphate acetyltransferase-acetate kinase pathway, acetyl-CoA => acetate (module M00579, complete in this genome):
(1) Acetyl-CoA <=> Acetyl phosphate. Acetyl-CoA + Orthophosphate <=> CoA + Acetyl phosphate (R00230, EC 2.3.1.8). Catalysed by putative phosphotransacetylase: pduL (CCDG5_0230).
(2) Acetyl phosphate <=> Acetate. ATP + Acetate <=> ADP + Acetyl phosphate (R00315, EC 2.7.2.1). Catalysed by acetate kinase: ackA (CCDG5_1358).

Reductive pentose phosphate cycle (Calvin cycle) (module M00165, partly present):
(1) CO2 + D-Ribulose 1,5-bisphosphate <=> 3-Phospho-D-glycerate. Reaction R00024. No gene is listed for this step.
(2) 3-Phospho-D-glycerate <=> 3-Phospho-D-glyceroyl phosphate. ATP + 3-Phospho-D-glycerate <=> ADP + 3-Phospho-D-glyceroyl phosphate (R01512, EC 2.7.2.3). Catalysed by phosphoglycerate kinase: pgk (CCDG5_1185).
(3) 3-Phospho-D-glyceroyl phosphate <=> D-Glyceraldehyde 3-phosphate. D-Glyceraldehyde 3-phosphate + Orthophosphate + NAD+ <=> 3-Phospho-D-glyceroyl phosphate + NADH + H+ (R01061, EC 1.2.1.12). Catalysed by glyceraldehyde 3-phosphate dehydrogenase (phosphorylating): GPD1 (CCDG5_0448).
(4) D-Glyceraldehyde 3-phosphate <=> Glycerone phosphate (R01015, EC 5.3.1.1). Catalysed by triosephosphate isomerase (TIM): tpiA (CCDG5_1184).
(5) D-Glyceraldehyde 3-phosphate + Glycerone phosphate <=> D-Fructose 1,6-bisphosphate. D-Fructose 1,6-bisphosphate <=> Glycerone phosphate + D-Glyceraldehyde 3-phosphate (R01068, EC 4.1.2.13). Catalysed by fructose-bisphosphate aldolase, class II: fba (CCDG5_0264).
(6) D-Fructose 1,6-bisphosphate <=> D-Fructose 6-phosphate. Reaction R00762. No gene is listed for this step.
(7) D-Fructose 6-phosphate + D-Glyceraldehyde 3-phosphate <=> D-Erythrose 4-phosphate + D-Xylulose 5-phosphate. Reaction R01067 (CCDG5_1582, CCDG5_1583, CCDG5_1860, CCDG5_1861, CCDG5_1940, CCDG5_1941), as in step 1 of module M00007.
(8) D-Erythrose 4-phosphate + Glycerone phosphate <=> Sedoheptulose 1,7-bisphosphate. Sedoheptulose 1,7-bisphosphate <=> Glycerone phosphate + D-Erythrose 4-phosphate (R01829, EC 4.1.2.13). Catalysed by fructose-bisphosphate aldolase, class II: fba.
(9) From the product of step 7: D-Erythrose 4-phosphate + D-Fructose 6-phosphate <=> Sedoheptulose 7-phosphate + D-Glyceraldehyde 3-phosphate. Reaction R08575 (tal), as in step 2 of module M00007.
(10) From the product of step 8: Sedoheptulose 1,7-bisphosphate <=> Sedoheptulose 7-phosphate. Reaction R01845. No gene is listed for this step.
(11) Sedoheptulose 7-phosphate + D-Glyceraldehyde 3-phosphate <=> D-Ribose 5-phosphate + D-Xylulose 5-phosphate. Reaction R01641 (CCDG5_1582, CCDG5_1583, CCDG5_1860, CCDG5_1861, CCDG5_1940, CCDG5_1941), as in step 3 of module M00007.
(12) D-Ribose 5-phosphate <=> D-Ribulose 5-phosphate. Reaction R01056 (CCDG5_1278), as in step 5 of module M00007.
(13) From the product of step 11: D-Xylulose 5-phosphate <=> D-Ribulose 5-phosphate. Reaction R01529 (RPE), as in step 4 of module M00007.
(14) D-Ribulose 5-phosphate <=> D-Ribulose 1,5-bisphosphate. Reaction R01523. No gene is listed for this step.

Pentose phosphate pathway (Pentose phosphate cycle) (module M00004, partly present):
(1) beta-D-Glucose 6-phosphate <=> D-Glucono-1,5-lactone 6-phosphate. Reaction R02736 or R10907. No gene is listed for this step.
(2) D-Glucono-1,5-lactone 6-phosphate <=> 6-Phospho-D-gluconate. Reaction R02035. No gene is listed for this step.
(3) 6-Phospho-D-gluconate <=> D-Ribulose 5-phosphate. Reaction R01528 or R10221. No gene is listed for this step.
(4) D-Ribulose 5-phosphate <=> D-Xylulose 5-phosphate. Reaction R01529 (RPE), as in step 4 of module M00007.
(5) From the product of step 3: D-Ribulose 5-phosphate <=> D-Ribose 5-phosphate. Reaction R01056 (CCDG5_1278), as in step 5 of module M00007.
(6) D-Ribose 5-phosphate + D-Xylulose 5-phosphate <=> Sedoheptulose 7-phosphate + D-Glyceraldehyde 3-phosphate. Reaction R01641 (CCDG5_1582, CCDG5_1583, CCDG5_1860, CCDG5_1861, CCDG5_1940, CCDG5_1941), as in step 3 of module M00007.
(7) Sedoheptulose 7-phosphate + D-Glyceraldehyde 3-phosphate <=> D-Erythrose 4-phosphate + D-Fructose 6-phosphate. Reaction R08575 (tal), as in step 2 of module M00007.
(8) D-Erythrose 4-phosphate + D-Xylulose 5-phosphate <=> D-Fructose 6-phosphate + D-Glyceraldehyde 3-phosphate. Reaction R01067 (CCDG5_1582, CCDG5_1583, CCDG5_1860, CCDG5_1861, CCDG5_1940, CCDG5_1941), as in step 1 of module M00007.
(9) D-Fructose 6-phosphate <=> alpha-D-Glucose 6-phosphate. alpha-D-Glucose 6-phosphate <=> D-Fructose 6-phosphate (R13199, EC 5.3.1.9). Catalysed by glucose-6-phosphate isomerase: pgiA (CCDG5_1391).
(10) alpha-D-Glucose 6-phosphate <=> beta-D-Glucose 6-phosphate (R02739, EC 5.3.1.9). Catalysed by glucose-6-phosphate isomerase: pgiA.

Further reactions:
  Acetyl-CoA <=> Malonyl-CoA. ATP + Acetyl-CoA + HCO3- <=> ADP + Orthophosphate + Malonyl-CoA (R00742, EC 6.4.1.2). Catalysed by acetyl-CoA carboxylase, biotin carboxylase subunit: accC1 (CCDG5_1578); acetyl-CoA carboxylase carboxyl transferase subunit alpha: accA (CCDG5_1580); acetyl-CoA carboxylase carboxyl transferase subunit beta: accD (CCDG5_1579); acetyl-CoA carboxylase biotin carboxyl carrier protein: CCDG5_1576.
  Fumarate <=> (S)-Malate. (S)-Malate <=> Fumarate + H2O (R01082, EC 4.2.1.2). Catalysed by fumarate hydratase subunit alpha: CCDG5_1703; fumarate hydratase subunit beta: CCDG5_0143.
  Acetaldehyde <=> Acetyl-CoA. Acetaldehyde + CoA + NAD+ <=> Acetyl-CoA + NADH + H+ (R00228, EC 1.2.1.10). Catalysed by acetaldehyde dehydrogenase / alcohol dehydrogenase: ADH2 (CCDG5_1611).
  Acetyl-CoA <=> Pyruvate. 2 Reduced ferredoxin + Acetyl-CoA + CO2 + 2 H+ <=> 2 Oxidized ferredoxin + Pyruvate + CoA (R01196, EC 1.2.7.1, 1.2.7.11). Catalysed by 2-oxoglutarate/2-oxoacid ferredoxin oxidoreductase subunit alpha: vorB (CCDG5_0636); 2-oxoglutarate/2-oxoacid ferredoxin oxidoreductase subunit beta: vorA (CCDG5_0635); pyruvate-ferredoxin/flavodoxin oxidoreductase: nifJ1 (CCDG5_0619), nifJ3 (CCDG5_1826).
  Acetyl-CoA <=> Pyruvate. Pyruvate + CoA + Oxidized flavodoxin <=> Acetyl-CoA + CO2 + Reduced flavodoxin (R10866, EC 1.2.8.1). Catalysed by pyruvate-ferredoxin/flavodoxin oxidoreductase: nifJ1, nifJ3.
  Pyruvate <=> Phosphoenolpyruvate. ATP + Pyruvate + Orthophosphate <=> AMP + Phosphoenolpyruvate + Diphosphate (R00206, EC 2.7.9.1). Catalysed by pyruvate, orthophosphate dikinase: ppdK (CCDG5_1456).
  Succinyl-CoA <=> 2-Oxoglutarate. 2 Reduced ferredoxin + Succinyl-CoA + CO2 + 2 H+ <=> 2 Oxidized ferredoxin + 2-Oxoglutarate + CoA (R01197, EC 1.2.7.11, 1.2.7.3). Catalysed by 2-oxoglutarate/2-oxoacid ferredoxin oxidoreductase subunit alpha: vorB; 2-oxoglutarate/2-oxoacid ferredoxin oxidoreductase subunit beta: vorA; 2-oxoglutarate ferredoxin oxidoreductase subunit delta: CCDG5_0637; 2-oxoglutarate ferredoxin oxidoreductase subunit gamma: CCDG5_0634.
  Isocitrate <=> cis-Aconitate. Isocitrate <=> cis-Aconitate + H2O (R01900, EC 4.2.1.3). Catalysed by aconitate hydratase A / 2-methylisocitrate dehydratase: CCDG5_1614.
  cis-Aconitate <=> Citrate. Citrate <=> cis-Aconitate + H2O (R01325, EC 4.2.1.3). Catalysed by aconitate hydratase A / 2-methylisocitrate dehydratase: CCDG5_1614.
  Oxaloacetate + Acetyl-CoA <=> Citrate. Citrate + CoA <=> Acetyl-CoA + H2O + Oxaloacetate (R00351, EC 2.3.3.5). Catalysed by 2-methylcitrate synthase: CCDG5_0538.
  2-Oxoglutarate <=> L-Glutamate. L-Glutamate + NADP+ + H2O <=> 2-Oxoglutarate + Ammonia + NADPH + H+ (R00248, EC 1.4.1.13, 1.4.1.4). Catalysed by glutamate dehydrogenase (NADP+): gdh (CCDG5_0858); glutamate synthase (NADPH) small chain: sudA (CCDG5_0976).
  Glycine <=> L-Serine. 5,10-Methylenetetrahydrofolate + Glycine + H2O <=> Tetrahydrofolate + L-Serine (R00945, EC 2.1.2.1). Catalysed by glycine hydroxymethyltransferase: glyA (CCDG5_1952).
  D-Glycerate <=> 2-Phospho-D-glycerate. D-Glycerate + ATP <=> 2-Phospho-D-glycerate + ADP (R08572, EC 2.7.1.165). Catalysed by glycerate 2-kinase: CCDG5_1938.
  2-Phospho-D-glycerate <=> Phosphoenolpyruvate. 2-Phospho-D-glycerate <=> Phosphoenolpyruvate + H2O (R00658, EC 4.2.1.11). Catalysed by enolase 1/2/3: eno (CCDG5_1220).
  Phenylacetic acid <=> Phenylacetyl-CoA. ATP + Phenylacetic acid + CoA <=> AMP + Diphosphate + Phenylacetyl-CoA (R02539, EC 6.2.1.30). Catalysed by phenylacetate-CoA ligase: paaK (CCDG5_0641), CCDG5_1221.
  Acetate <=> Acetyl-CoA. ATP + Acetate + CoA <=> AMP + Diphosphate + Acetyl-CoA (R00235, EC 6.2.1.1). Catalysed by acetyl-CoA synthetase: CCDG5_0877, CCDG5_0936.
  CO2 <=> CO. CO + H2O + 2 Oxidized ferredoxin <=> CO2 + 2 Reduced ferredoxin + 2 H+ (R07157, EC 1.2.7.4). Catalysed by anaerobic carbon-monoxide dehydrogenase iron sulfur subunit: CCDG5_0793.
  Formate + Tetrahydrofolate <=> 10-Formyltetrahydrofolate. Tetrahydrofolate + Formate + ATP <=> ADP + Orthophosphate + 10-Formyltetrahydrofolate (R00943, EC 6.3.4.3). Catalysed by formate--tetrahydrofolate ligase: fhs (CCDG5_1275).
  10-Formyltetrahydrofolate <=> 5,10-Methenyltetrahydrofolate. 5,10-Methenyltetrahydrofolate + H2O <=> 10-Formyltetrahydrofolate + H+ (R01655, EC 3.5.4.9). Catalysed by methylenetetrahydrofolate dehydrogenase (NADP+) / methenyltetrahydrofolate cyclohydrolase: folD (CCDG5_0608).
  5,10-Methenyltetrahydrofolate <=> 5,10-Methylenetetrahydrofolate. 5,10-Methylenetetrahydrofolate + NADP+ <=> 5,10-Methenyltetrahydrofolate + NADPH (R01220, EC 1.5.1.5). Catalysed by methylenetetrahydrofolate dehydrogenase (NADP+) / methenyltetrahydrofolate cyclohydrolase: folD.
  5,10-Methylenetetrahydrofolate <=> 5-Methyltetrahydrofolate. 5-Methyltetrahydrofolate + NAD+ <=> 5,10-Methylenetetrahydrofolate + NADH + H+ (R07168, EC 1.5.1.54). Catalysed by methionine synthase / methylenetetrahydrofolate reductase (NADH): CCDG5_1402.
  Acetyl-CoA + Tetrahydrofolate <=> CO + 5-Methyltetrahydrofolate. Tetrahydrofolate + Acetyl-CoA <=> 5-Methyltetrahydrofolate + CoA + CO (R10243, EC 2.1.1.258). Catalysed by 5-methyltetrahydrofolate corrinoid/iron sulfur protein methyltransferase: CCDG5_0495.
  L-Aspartate <=> 4-Phospho-L-aspartate. ATP + L-Aspartate <=> ADP + 4-Phospho-L-aspartate (R00480, EC 2.7.2.4). Catalysed by aspartate kinase: lysC (CCDG5_0137).
  4-Phospho-L-aspartate <=> L-Aspartate 4-semialdehyde. L-Aspartate 4-semialdehyde + Orthophosphate + NADP+ <=> 4-Phospho-L-aspartate + NADPH + H+ (R02291, EC 1.2.1.11). Catalysed by aspartate-semialdehyde dehydrogenase: asd (CCDG5_1084).
  L-Ribulose 5-phosphate <=> D-Xylulose 5-phosphate (R05850, EC 5.1.3.4). Catalysed by L-ribulose-5-phosphate 4-epimerase: araD (CCDG5_0626).
  D-Fructose 6-phosphate <=> D-Fructose 1,6-bisphosphate. ATP + D-Fructose 6-phosphate <=> ADP + D-Fructose 1,6-bisphosphate (R00756, EC 2.7.1.11). Catalysed by 6-phosphofructokinase 1: pfkA (CCDG5_0972).
  (Z)-But-2-ene-1,2,3-tricarboxylate <=> (2S,3R)-3-Hydroxybutane-1,2,3-tricarboxylate. (2S,3R)-3-Hydroxybutane-1,2,3-tricarboxylate <=> (Z)-But-2-ene-1,2,3-tricarboxylate + H2O (R04425, EC 4.2.1.99). Catalysed by aconitate hydratase A / 2-methylisocitrate dehydratase: CCDG5_1614.
  Acetylene <=> Ethylene. Acetylene + Reduced ferredoxin + 2 H+ + ATP + H2O <=> Ethylene + Oxidized ferredoxin + ADP + Orthophosphate (R05496, EC 1.18.6.1). Catalysed by nitrogenase molybdenum-iron protein alpha chain: CCDG5_0845; nitrogenase iron protein NifH: nifH4 (CCDG5_0850); nitrogenase molybdenum-iron protein beta chain: CCDG5_0846.
  Pyruvate <=> Phosphoenolpyruvate. ATP + Pyruvate <=> ADP + Phosphoenolpyruvate (R00200, EC 2.7.1.40). Catalysed by pyruvate kinase: pyk (CCDG5_1883).
  Oxaloacetate <=> Phosphoenolpyruvate. GTP + Oxaloacetate <=> GDP + Phosphoenolpyruvate + CO2 (R00431, EC 4.1.1.32). Catalysed by phosphoenolpyruvate carboxykinase (GTP): pckG (CCDG5_1720).
  Oxaloacetate <=> Phosphoenolpyruvate. ITP + Oxaloacetate <=> IDP + Phosphoenolpyruvate + CO2 (R00726, EC 4.1.1.32). Catalysed by phosphoenolpyruvate carboxykinase (GTP): pckG.
  L-Glutamate <=> L-Glutamine. 2 L-Glutamate + NADP+ <=> L-Glutamine + 2-Oxoglutarate + NADPH + H+ (R00114, EC 1.4.1.13). Catalysed by glutamate synthase (NADPH) small chain: sudA.
  L-Glutamate <=> L-Glutamyl-tRNA(Glu). tRNA(Glu) + L-Glutamate + ATP <=> L-Glutamyl-tRNA(Glu) + Diphosphate + AMP (R05578, EC 6.1.1.17). Catalysed by glutamyl-tRNA synthetase: gltX (CCDG5_1721).
  Isocitrate <=> 2-Oxoglutarate. Isocitrate + NAD+ <=> 2-Oxoglutarate + CO2 + NADH + H+ (R00709, EC 1.1.1.41). Catalysed by isocitrate dehydrogenase (NAD+): CCDG5_1613.
  3-Phospho-D-glycerate <=> 3-Phosphonooxypyruvate. 3-Phospho-D-glycerate + NAD+ <=> 3-Phosphonooxypyruvate + NADH + H+ (R01513, EC 1.1.1.95). Catalysed by D-3-phosphoglycerate dehydrogenase / 2-oxoglutarate reductase: CCDG5_1376.
  Glycerone phosphate <=> Methylglyoxal. Glycerone phosphate <=> Methylglyoxal + Orthophosphate (R01016, EC 4.2.3.3). Catalysed by methylglyoxal synthase: CCDG5_0244.
  D-Ribose 5-phosphate <=> 5-Phospho-alpha-D-ribose 1-diphosphate. ATP + D-Ribose 5-phosphate <=> AMP + 5-Phospho-alpha-D-ribose 1-diphosphate (R01049, EC 2.7.6.1). Catalysed by ribose-phosphate pyrophosphokinase: CCDG5_0415.
  L-Serine <=> O-Acetyl-L-serine. L-Serine + Acetyl-CoA <=> O-Acetyl-L-serine + CoA (R00586, EC 2.3.1.30). Catalysed by serine O-acetyltransferase: cysE (CCDG5_1683).
  Hydrogen sulfide + O-Acetyl-L-serine <=> Acetate + L-Cysteine. O-Acetyl-L-serine + Hydrogen sulfide <=> L-Cysteine + Acetate (R00897, EC 2.5.1.47). Catalysed by cysteine synthase: mccA (CCDG5_0844), cysK1 (CCDG5_1673), cysK3 (CCDG5_1697).
  L-Serine <=> 5,10-Methylenetetrahydromethanopterin. L-Serine + 5,6,7,8-Tetrahydromethanopterin <=> 5,10-Methylenetetrahydromethanopterin + Glycine + H2O (R09099, EC 2.1.2.1). Catalysed by glycine hydroxymethyltransferase: glyA.
  2-Phospho-D-glycerate <=> 3-Phospho-D-glycerate (R01518, EC 5.4.2.12). Catalysed by 2,3-bisphosphoglycerate-independent phosphoglycerate mutase: gpmI (CCDG5_1183).
  alpha-D-Glucose 6-phosphate <=> beta-D-Fructose 6-phosphate (R02740, EC 5.3.1.9). Catalysed by glucose-6-phosphate isomerase: pgiA.
  L-Aspartate 4-semialdehyde <=> (2S,4S)-4-Hydroxy-2,3,4,5-tetrahydrodipicolinate. L-Aspartate 4-semialdehyde + Pyruvate <=> (2S,4S)-4-Hydroxy-2,3,4,5-tetrahydrodipicolinate + H2O (R10147, EC 4.3.3.7). Catalysed by 4-hydroxy-tetrahydrodipicolinate synthase: dapA (CCDG5_1085).
  Ammonia <=> L-Glutamine. ATP + L-Glutamate + Ammonia <=> ADP + Orthophosphate + L-Glutamine (R00253, EC 6.3.1.2). Catalysed by glutamine synthetase: glnA3-1 (CCDG5_0285), glnA (CCDG5_0529), glnA3-2 (CCDG5_0790).
  3'-Phosphoadenylyl sulfate <=> Adenylyl sulfate. 3'-Phosphoadenylyl sulfate + H2O <=> Adenylyl sulfate + Orthophosphate (R00508, EC 3.1.3.7). Catalysed by bifunctional oligoribonuclease and PAP phosphatase NrnA: CCDG5_2072.
  Nitrogen <=> Ammonia. 16 ATP + Nitrogen + 8 Reduced ferredoxin + 8 H+ + 16 H2O <=> 16 Orthophosphate + 16 ADP + 8 Oxidized ferredoxin + 2 Ammonia + Hydrogen (R05185, EC 1.18.6.1). Catalysed by nitrogenase molybdenum-iron protein alpha chain: CCDG5_0845; nitrogenase iron protein NifH: nifH4; nitrogenase molybdenum-iron protein beta chain: CCDG5_0846.
  D-Glucose 1-phosphate <=> UDP-glucose. UTP + D-Glucose 1-phosphate <=> Diphosphate + UDP-glucose (R00289, EC 2.7.7.9). Catalysed by UTP--glucose-1-phosphate uridylyltransferase: yngB (CCDG5_1300).
  Ethanol <=> Acetaldehyde. Ethanol + NAD+ <=> Acetaldehyde + NADH + H+ (R00754, EC 1.1.1.1). Catalysed by acetaldehyde dehydrogenase / alcohol dehydrogenase: ADH2.
  D-Fructose 1-phosphate <=> Glycerone phosphate. D-Fructose 1-phosphate <=> Glycerone phosphate + D-Glyceraldehyde (R02568, EC 4.1.2.13). Catalysed by fructose-bisphosphate aldolase, class II: fba.
  D-Glucose 1-phosphate <=> alpha-D-Glucose. D-Glucose 1-phosphate + H2O <=> alpha-D-Glucose + Orthophosphate (R00947, EC 3.1.3.10). Catalysed by glucose-1-phosphatase: CCDG5_0252.
  alpha-D-Glucose <=> beta-D-Glucose (R01602, EC 5.1.3.3). Catalysed by aldose 1-epimerase: GALM (CCDG5_0068).
  beta-D-Glucose <=> beta-D-Glucose 6-phosphate. ATP + beta-D-Glucose <=> ADP + beta-D-Glucose 6-phosphate (R01600, EC 2.7.1.2). Catalysed by glucokinase: CCDG5_0965, CCDG5_1986.
  alpha-D-Glucose <=> alpha-D-Glucose 6-phosphate. ATP + alpha-D-Glucose <=> ADP + alpha-D-Glucose 6-phosphate (R01786, EC 2.7.1.2). Catalysed by glucokinase: CCDG5_0965, CCDG5_1986.
  D-Glucose 1-phosphate <=> alpha-D-Glucose 6-phosphate (R00959, EC 5.4.2.2). Catalysed by phosphoglucomutase: pgcA (CCDG5_0020), CCDG5_0084; phosphomannomutase / phosphoglucomutase: CCDG5_2017.
  Butanal <=> Butanoyl-CoA. Butanal + CoA + NAD+ <=> Butanoyl-CoA + NADH + H+ (R01172, EC 1.2.1.10). Catalysed by acetaldehyde dehydrogenase / alcohol dehydrogenase: ADH2.
  Butanoyl-CoA <=> Crotonoyl-CoA. Butanoyl-CoA + NAD+ <=> Crotonoyl-CoA + NADH + H+ (R01171, EC 1.3.1.44). Catalysed by enoyl-[acyl-carrier protein] reductase / trans-2-enoyl-CoA reductase (NAD+): CCDG5_1162.
  2,4,6/3,5-Pentahydroxycyclohexanone <=> 3D-3,5/4-Trihydroxycyclohexane-1,2-dione. 2,4,6/3,5-Pentahydroxycyclohexanone <=> 3D-3,5/4-Trihydroxycyclohexane-1,2-dione + H2O (R02782, EC 4.2.1.44). Catalysed by inosose dehydratase: CCDG5_1866.
  D-Glucuronate <=> D-Fructuronate (R01482, EC 5.3.1.12). Catalysed by glucuronate isomerase: uxaC.
  L-Homoserine <=> O-Phospho-L-homoserine. ATP + L-Homoserine <=> ADP + O-Phospho-L-homoserine (R01771, EC 2.7.1.39). Catalysed by homoserine kinase: thrB (CCDG5_0138).
  O-Phospho-L-homoserine <=> L-Threonine. O-Phospho-L-homoserine + H2O <=> L-Threonine + Orthophosphate (R01466, EC 4.2.3.1). Catalysed by threonine synthase: CCDG5_1135.
  L-Homoserine <=> L-Aspartate 4-semialdehyde. L-Homoserine + NAD+ <=> L-Aspartate 4-semialdehyde + NADH + H+ (R01773, EC 1.1.1.3). Catalysed by homoserine dehydrogenase: CCDG5_0139.
  L-Homoserine <=> L-Aspartate 4-semialdehyde. L-Homoserine + NADP+ <=> L-Aspartate 4-semialdehyde + NADPH + H+ (R01775, EC 1.1.1.3). Catalysed by homoserine dehydrogenase: CCDG5_0139.
  L-Homoserine <=> O-Succinyl-L-homoserine. Succinyl-CoA + L-Homoserine <=> CoA + O-Succinyl-L-homoserine (R01777, EC 2.3.1.46). Catalysed by homoserine O-succinyltransferase/O-acetyltransferase: metA (CCDG5_0089).
  (S)-Lactate <=> Pyruvate. (S)-Lactate + NAD+ <=> Pyruvate + NADH + H+ (R00703, EC 1.1.1.27). Catalysed by L-lactate dehydrogenase: ldh (CCDG5_1474).
  D-Mannonate <=> D-Fructuronate. D-Mannonate + NAD+ <=> D-Fructuronate + NADH + H+ (R02454, EC 1.1.1.57). Catalysed by fructuronate reductase: CCDG5_0053.
  N-Succinyl-LL-2,6-diaminoheptanedioate <=> LL-2,6-Diaminoheptanedioate. N-Succinyl-LL-2,6-diaminoheptanedioate + H2O <=> Succinate + LL-2,6-Diaminoheptanedioate (R02734, EC 3.5.1.18). Catalysed by succinyl-diaminopimelate desuccinylase: ytjP (CCDG5_1560).
  LL-2,6-Diaminoheptanedioate <=> meso-2,6-Diaminoheptanedioate (R02735, EC 5.1.1.7). Catalysed by diaminopimelate epimerase: dapF (CCDG5_0889).
  meso-2,6-Diaminoheptanedioate <=> L-Lysine. meso-2,6-Diaminoheptanedioate <=> L-Lysine + CO2 (R00451, EC 4.1.1.20). Catalysed by diaminopimelate decarboxylase: lysA (CCDG5_1127).
  D-Allose 6-phosphate <=> D-Allulose 6-phosphate (R09030, EC 5.3.1.6). Catalysed by ribose 5-phosphate isomerase B: CCDG5_1278.
  O-Phospho-L-serine <=> 3-Phosphonooxypyruvate. O-Phospho-L-serine + 2-Oxoglutarate <=> 3-Phosphonooxypyruvate + L-Glutamate (R04173, EC 2.6.1.52). Catalysed by phosphoserine aminotransferase: serC (CCDG5_1375).
  2,3,4,5-Tetrahydrodipicolinate <=> (2S,4S)-4-Hydroxy-2,3,4,5-tetrahydrodipicolinate. 2,3,4,5-Tetrahydrodipicolinate + NAD+ + H2O <=> (2S,4S)-4-Hydroxy-2,3,4,5-tetrahydrodipicolinate + NADH + H+ (R04198, EC 1.17.1.8). Catalysed by 4-hydroxy-tetrahydrodipicolinate reductase: dapB (CCDG5_1086).
  2,3,4,5-Tetrahydrodipicolinate <=> (2S,4S)-4-Hydroxy-2,3,4,5-tetrahydrodipicolinate. 2,3,4,5-Tetrahydrodipicolinate + NADP+ + H2O <=> (2S,4S)-4-Hydroxy-2,3,4,5-tetrahydrodipicolinate + NADPH + H+ (R04199, EC 1.17.1.8). Catalysed by 4-hydroxy-tetrahydrodipicolinate reductase: dapB.
  N-Succinyl-LL-2,6-diaminoheptanedioate <=> N-Succinyl-2-L-amino-6-oxoheptanedioate. N-Succinyl-LL-2,6-diaminoheptanedioate + 2-Oxoglutarate <=> N-Succinyl-2-L-amino-6-oxoheptanedioate + L-Glutamate (R04475, EC 2.6.1.17). Catalysed by acetylornithine/N-succinyldiaminopimelate aminotransferase: argD (CCDG5_1710).
  Chloroacetic acid <=> Glycolate. Chloroacetic acid + H2O <=> Glycolate + Hydrochloric acid (R05287, EC 3.8.1.2). Catalysed by 2-haloacid dehalogenase: CCDG5_1235.
  trans-3-Chloro-2-propene-1-ol <=> trans-3-Chloroallyl aldehyde. trans-3-Chloro-2-propene-1-ol + NAD+ <=> trans-3-Chloroallyl aldehyde + NADH + H+ (R05233, EC 1.1.1.1). Catalysed by acetaldehyde dehydrogenase / alcohol dehydrogenase: ADH2.
  cis-3-Chloro-2-propene-1-ol <=> cis-3-Chloroallyl aldehyde. cis-3-Chloro-2-propene-1-ol + NAD+ <=> cis-3-Chloroallyl aldehyde + NADH + H+ (R05234, EC 1.1.1.1). Catalysed by acetaldehyde dehydrogenase / alcohol dehydrogenase: ADH2.
  Phenylpropanoate <=> trans-Cinnamate. Phenylpropanoate + NAD+ <=> trans-Cinnamate + NADH + H+ (R02252, EC 1.3.1.31). Catalysed by 2-enoate reductase: CCDG5_0328.
  D-Mannonate <=> 2-Dehydro-3-deoxy-D-gluconate. D-Mannonate <=> 2-Dehydro-3-deoxy-D-gluconate + H2O (R05606, EC 4.2.1.8). Catalysed by mannonate dehydratase: uxuA1 (CCDG5_0052), uxuA3 (CCDG5_1994).
  1-Hydroxymethylnaphthalene <=> 1-Naphthaldehyde. 1-Hydroxymethylnaphthalene + NAD+ <=> 1-Naphthaldehyde + NADH + H+ (R06917, EC 1.1.1.1). Catalysed by acetaldehyde dehydrogenase / alcohol dehydrogenase: ADH2.
  (2-Naphthyl)methanol <=> 2-Naphthaldehyde. (2-Naphthyl)methanol + NAD+ <=> 2-Naphthaldehyde + NADH + H+ (R06927, EC 1.1.1.1). Catalysed by acetaldehyde dehydrogenase / alcohol dehydrogenase: ADH2.
  2,4-Diamino-6-nitrotoluene <=> 2,4-Diamino-6-hydroxylaminotoluene (R08034, EC 1.12.99.6, 1.2.7.1). Catalysed by anaerobic carbon-monoxide dehydrogenase iron sulfur subunit: CCDG5_0793.

Modules complete in this genome:
  Pentose phosphate pathway, non-oxidative phase, fructose-6P => ribose-5P (M00007)
  Galacturonate degradation, bacteria, galacturonate => pyruvate + glyceraldehyde-3P (M00631)
  Phosphate acetyltransferase-acetate kinase pathway, acetyl-CoA => acetate (M00579)
  Nitrogen fixation, nitrogen => ammonia (M00175)

Related pathways:
  Glycolysis / Gluconeogenesis; Citrate cycle (TCA cycle); Pentose phosphate pathway; Fructose and mannose metabolism; Purine metabolism; Glycine, serine and threonine metabolism; Lysine biosynthesis; Tyrosine metabolism; Phenylalanine metabolism; Phosphonate and phosphinate metabolism; Inositol phosphate metabolism; Pyruvate metabolism; Chloroalkane and chloroalkene degradation; Naphthalene degradation; Glyoxylate and dicarboxylate metabolism; Methane metabolism; Carbon fixation by Calvin cycle; Other carbon fixation pathways; Vitamin B6 metabolism; Nicotinate and nicotinamide metabolism; Nitrogen metabolism; Sulfur metabolism
